# Biosynthesis of nucleotide sugars - Corynebacterium ulcerans BR-AD22
KEGG pathway cul01250
Organism: Corynebacterium ulcerans BR-AD22 (Prokaryotes > Bacteria > Actinomycetota > Corynebacterium)
Genes are placed on KEGG's reference pathway by orthology. The organism may not use every step.
Class: Pathway map

[UDP-MurNAc biosynthesis, Fru-6P => UDP-MurNAc (module M00995, complete in this genome)]
Step 1: D-Fructose 6-phosphate => D-Glucosamine 6-phosphate. L-Glutamine + D-Fructose 6-phosphate <=> L-Glutamate + D-Glucosamine 6-phosphate (R00768, EC 2.6.1.16). Catalysed by glutamine---fructose-6-phosphate transaminase (isomerizing): glmS (CULC22_01609).
Step 2: D-Glucosamine 6-phosphate => alpha-D-Glucosamine 1-phosphate. alpha-D-Glucosamine 1-phosphate <=> D-Glucosamine 6-phosphate (R02060, EC 5.4.2.10). Catalysed by phosphoglucosamine mutase: mrsA (CULC22_00457).
Step 3: alpha-D-Glucosamine 1-phosphate => N-Acetyl-alpha-D-glucosamine 1-phosphate. Acetyl-CoA + alpha-D-Glucosamine 1-phosphate <=> CoA + N-Acetyl-alpha-D-glucosamine 1-phosphate (R05332, EC 2.3.1.157). Catalysed by bifunctional UDP-N-acetylglucosamine pyrophosphorylase / glucosamine-1-phosphate N-acetyltransferase: CULC22_00763.
Step 4: N-Acetyl-alpha-D-glucosamine 1-phosphate => UDP-N-acetyl-alpha-D-glucosamine. UTP + N-Acetyl-alpha-D-glucosamine 1-phosphate <=> Diphosphate + UDP-N-acetyl-alpha-D-glucosamine (R00416, EC 2.7.7.23). Catalysed by bifunctional UDP-N-acetylglucosamine pyrophosphorylase / glucosamine-1-phosphate N-acetyltransferase: CULC22_00763.
Step 5: UDP-N-acetyl-alpha-D-glucosamine => UDP-N-acetyl-3-(1-carboxyvinyl)-D-glucosamine. Phosphoenolpyruvate + UDP-N-acetyl-alpha-D-glucosamine <=> UDP-N-acetyl-3-(1-carboxyvinyl)-D-glucosamine + Orthophosphate (R00660, EC 2.5.1.7). Catalysed by UDP-N-acetylglucosamine 1-carboxyvinyltransferase: murA (CULC22_01870).
Step 6: UDP-N-acetyl-3-(1-carboxyvinyl)-D-glucosamine => UDP-N-acetylmuramate. UDP-N-acetylmuramate + NAD+ <=> UDP-N-acetyl-3-(1-carboxyvinyl)-D-glucosamine + NADH + H+ (R03191, EC 1.3.1.98). Catalysed by UDP-N-acetylmuramate dehydrogenase: murB (CULC22_00302). Alternatively: UDP-N-acetylmuramate + NADP+ <=> UDP-N-acetyl-3-(1-carboxyvinyl)-D-glucosamine + NADPH + H+ (R03192, EC 1.3.1.98). Catalysed by UDP-N-acetylmuramate dehydrogenase: murB.

[UDP-Glc biosynthesis, Glc => UDP-Glc (module M00549, complete in this genome)]
Step 1: alpha-D-Glucose => alpha-D-Glucose 6-phosphate. ATP + alpha-D-Glucose <=> ADP + alpha-D-Glucose 6-phosphate (R01786, EC 2.7.1.2). Catalysed by glucokinase: glk (CULC22_01535), nagK (CULC22_02300). Alternatively: Polyphosphate + alpha-D-Glucose <=> Polyphosphate + alpha-D-Glucose 6-phosphate (R02189, EC 2.7.1.63). Catalysed by polyphosphate glucokinase: ppgK (CULC22_01317).
Step 2: alpha-D-Glucose 6-phosphate => D-Glucose 1-phosphate. D-Glucose 1-phosphate <=> alpha-D-Glucose 6-phosphate (R00959, EC 5.4.2.2). Catalysed by phosphoglucomutase: pgm (CULC22_01862).
Step 3: D-Glucose 1-phosphate => UDP-glucose. UTP + D-Glucose 1-phosphate <=> Diphosphate + UDP-glucose (R00289, EC 2.7.7.9). Catalysed by UTP--glucose-1-phosphate uridylyltransferase: galU (CULC22_00723).

[dTDP-L-Rha biosynthesis, Glc-1P => dTDP-L-Rha (module M00793, complete in this genome)]
Step 1: D-Glucose 1-phosphate => dTDP-glucose. dTTP + D-Glucose 1-phosphate <=> Diphosphate + dTDP-glucose (R02328, EC 2.7.7.24). Catalysed by glucose-1-phosphate thymidylyltransferase: CULC22_00279.
Step 2: dTDP-glucose => dTDP-4-oxo-6-deoxy-D-glucose. dTDP-glucose <=> dTDP-4-oxo-6-deoxy-D-glucose + H2O (R06513, EC 4.2.1.46). Catalysed by dTDP-glucose 4,6-dehydratase: rmlB (CULC22_00281).
Step 3: dTDP-4-oxo-6-deoxy-D-glucose <=> dTDP-4-dehydro-beta-L-rhamnose (R06514, EC 5.1.3.13). Catalysed by dTDP-4-dehydrorhamnose 3,5-epimerase/reductase: rmlC (CULC22_00280).
Step 4: dTDP-4-dehydro-beta-L-rhamnose => dTDP-L-rhamnose. dTDP-L-rhamnose + NADP+ <=> dTDP-4-dehydro-beta-L-rhamnose + NADPH + H+ (R02777, EC 1.1.1.133). Catalysed by dTDP-4-dehydrorhamnose 3,5-epimerase/reductase: rmlC.

[GDP-Man biosynthesis, Fru-6P => GDP-Man (module M01000, complete in this genome)]
Step 1: D-Fructose 6-phosphate <=> D-Mannose 6-phosphate. D-Mannose 6-phosphate <=> D-Fructose 6-phosphate (R00772, EC 5.3.1.8). Catalysed by mannose-6-phosphate isomerase: manA (CULC22_00568).
Step 2: D-Mannose 6-phosphate <=> D-Mannose 1-phosphate (R01818, EC 5.4.2.8). Catalysed by phosphomannomutase: pmmC (CULC22_00212), pmmB (CULC22_00525), pmmA (CULC22_00566).
Step 3: D-Mannose 1-phosphate => GDP-mannose. GTP + D-Mannose 1-phosphate <=> Diphosphate + GDP-mannose (R00885, EC 2.7.7.13). Catalysed by mannose-1-phosphate guanylyltransferase: manC (CULC22_00562).

[UDP-Gal biosynthesis, Gal => UDP-Gal (module M00554, complete in this genome)]
Step 1: alpha-D-Galactose => alpha-D-Galactose 1-phosphate. ATP + alpha-D-Galactose <=> ADP + alpha-D-Galactose 1-phosphate (R01092, EC 2.7.1.6). Catalysed by galactokinase: galK1 (CULC22_00871), galK2 (CULC22_01587).
Step 2: alpha-D-Galactose 1-phosphate => UDP-alpha-D-galactose. UDP-glucose + alpha-D-Galactose 1-phosphate <=> D-Glucose 1-phosphate + UDP-alpha-D-galactose (R00955, EC 2.7.7.12). Catalysed by UDPglucose--hexose-1-phosphate uridylyltransferase: galT (CULC22_00870).

[UDP-Galf biosynthesis, UDP-Glc => UDP-Galf (module M01004, complete in this genome)]
Step 1: UDP-glucose <=> UDP-alpha-D-galactose (R00291, EC 5.1.3.2). Catalysed by UDP-glucose 4-epimerase: galE (CULC22_01327).
Step 2: UDP-alpha-D-galactose <=> UDP-alpha-D-galactofuranose (R00505, EC 5.4.99.9). Catalysed by UDP-galactopyranose mutase: glf (CULC22_02202).

[Further reactions]
UDP-glucose => UDP-glucuronate. UDP-glucose + H2O + 2 NAD+ <=> UDP-glucuronate + 2 NADH + 2 H+ (R00286, EC 1.1.1.22). Catalysed by UDPglucose 6-dehydrogenase: udgA (CULC22_02160).
D-Glucose 1-phosphate => ADP-glucose. ATP + D-Glucose 1-phosphate <=> Diphosphate + ADP-glucose (R00948, EC 2.7.7.27). Catalysed by glucose-1-phosphate adenylyltransferase: glgC (CULC22_00850).
alpha-D-Glucose 6-phosphate <=> D-Fructose 6-phosphate (R13199, EC 5.3.1.9). Catalysed by glucose-6-phosphate isomerase: pgi (CULC22_00694).
UDP-L-arabinose <=> UDP-L-arabinofuranose (R09009, EC 5.4.99.9). Catalysed by UDP-galactopyranose mutase: glf.

[Modules complete in this genome]
UDP-Glc biosynthesis, Glc => UDP-Glc (M00549)
UDP-Gal biosynthesis, Gal => UDP-Gal (M00554)
dTDP-L-Rha biosynthesis, Glc-1P => dTDP-L-Rha (M00793)
UDP-GlcNAc biosynthesis, prokaryotes, Fru-6P => UDP-GlcNAc (M00909)
UDP-MurNAc biosynthesis, Fru-6P => UDP-MurNAc (M00995)
UDP-Galf biosynthesis, UDP-Glc => UDP-Galf (M01004)
GDP-Man biosynthesis, Fru-6P => GDP-Man (M01000)
